halo_metacyc_kegg (Halo-GEM): dTDP-L-daunosamine biosynthesis
Organism: an organism that the file does not name
3 reactions and 4 genes.

1. dTDP-glucose pyrophosphorylase;glucose-1-phosphate thymidylyltransferase, EC 2.7.7.24
   alpha-D-glucopyranose 1-phosphate + H+ + dTTP => dTDP-alpha-D-glucose + diphosphate  (system)
   Genes: TD01GL002518

2. dTDP-glucose 4,6-dehydratase;dTDP-D-glucose 4,6-dehydratase;dTDP-glucose-4,6-dehydratase, EC 4.2.1.46
   dTDP-alpha-D-glucose => dTDP-4-dehydro-6-deoxy-alpha-D-glucopyranose + H2O  (system)
   Genes: TD01GL002520

3. dTDP-4-dehydrorhamnose 3,5-epimerase;dTDP-4-keto-6-deoxyglucose 3,5-epimerase;dTDP-4-dehydro-6-deoxy-glucose-3,5-epimerase;dTDP-alpha-L-rhamnose synthase;dTDP-4-dehydro-6-deoxy-alpha-D-glucose 3,5-epimerase, EC 5.1.3.13
   dTDP-4-dehydro-6-deoxy-alpha-D-glucopyranose => dTDP-4-dehydro-beta-L-rhamnose  (system)
   Genes: TD01GL002517 or TD01GL003261